coenzyme A biosynthesis I (prokaryotic) in an organism or community that the file does not name
Subsystem of bin_141 (David-Lee86/min-com-choc), a genome-scale metabolic model of an organism or community that the file does not name. It holds 4 reactions and 2 genes.

1. phosphopantothenate-cysteine ligase (P-PANTOCYSLIG-RXN)
   (R)-4'-phosphopantothenate + L-cysteine + CTP → (R)-4'-phosphopantothenoyl-L-cysteine + diphosphate + CMP + H+  (cytosol)
   Genes: bin_141_contig5_741959_743089_+

2. N-[(R)-4'-Phosphopantothenoyl]-L-cysteine carboxy-lyase (P-PANTOCYSDECARB-RXN)
   H+ + (R)-4'-phosphopantothenoyl-L-cysteine → 4'-phosphopantetheine + CO2  (cytosol)
   Genes: bin_141_contig5_741959_743089_+

3. ATP:pantetheine-4'-phosphate adenylyltransferase (PANTEPADENYLYLTRAN-RXN)
   H+ + 4'-phosphopantetheine + ATP → 3'-dephospho-CoA + diphosphate  (cytosol)

4. ATP:dephospho-CoA 3'-phosphotransferase (DEPHOSPHOCOAKIN-RXN)
   3'-dephospho-CoA + ATP → CoA + ADP + H+  (cytosol)
   Genes: bin_141_contig5_353023_353610_+